One subsystem of Heriocheircanceri (maureencarey/paradigm), a genome-scale metabolic model of an organism or community that the file does not name: 5 reactions and 5 genes.
The model file names no subsystems; reactions are grouped by the subsystem or pathway that their identifiers have in BiGG, VMH, KEGG or MetaCyc, so a group may be only a fragment of its pathway.

reaction | equation | compartment | EC | gene rule | PMID
L-fucose isomerase | D Arabinose => D-Ribulose | cytosol | 5.3.1.3 | A0H76_2025-t39_1-p1 | -
Phosphoglucomutase | D-Glucose 1-phosphate => D-Glucose 6-phosphate | cytosol | 5.4.2.8, 5.4.2.2, 5.4.2.5 | A0H76_1326-t39_1-p1 or A0H76_196-t39_1-p1 | -
Alpha,alpha-trehalose-phosphate synthase (UDP-forming) | D-Glucose 6-phosphate + UDPglucose => H+ + Alpha,alpha'-Trehalose 6-phosphate + UDP | cytosol | 2.4.1.15 | A0H76_1727-t39_1-p1 | -
Trehalose-phosphatase | H2O + Alpha,alpha'-Trehalose 6-phosphate => Phosphate + Trehalose | cytosol | 3.1.3.12 | A0H76_1727-t39_1-p1 | -
Phosphomannomutase | D-Mannose 1-phosphate => D-Mannose 6-phosphate | cytosol | 5.4.2.8 | A0H76_1627-t39_1-p1 or A0H76_196-t39_1-p1 | -

Subsystem: Alternate Carbon Metabolism